Organism: Bos taurus
Category: Metabolite Pathway / Metabolic
Propagated by homology from SMP0018900

Reactions among these elements
1. Dihydroxyacetone phosphate + NADH => Glycerol 3-phosphate + NAD; catalyst: Glycerol-3-phosphate dehydrogenase [NAD(+)], cytoplasmic (GPD1)
2. Eicosanoyl-CoA + Glycerol 3-phosphate => Coenzyme A + LysoPA(20:0/0:0); catalyst: Glycerol-3-phosphate acyltransferase (GNPAT)
3. LysoPA(20:0/0:0) + Pentadecanoyl-CoA => Coenzyme A + PA(20:0/15:0); catalyst: 1-Acyl-sn-glycerol-3-phosphate acyltransferase (AGPAT1)
4. PA(20:0/15:0) + Water => DG(20:0/15:0/0:0) + Phosphate; catalyst: Phosphatidate phosphatase
5. DG(20:0/15:0/0:0) + Docosadienoyl-CoA => TG(20:0/15:0/22:2(13Z,16Z)) + Coenzyme A; catalyst: Diacylglycerol O-acyltransferase

Proteins
Glycerol-3-phosphate dehydrogenase [NAD(+)], cytoplasmic (GPD1, Q5EA88)

Metabolites
Coenzyme A; DG(20:0/15:0/0:0); Dihydroxyacetone phosphate; Docosadienoyl-CoA; Eicosanoyl-CoA; Glycerol 3-phosphate; Hydrogen Ion; LysoPA(20:0/0:0); NAD; NADH; PA(20:0/15:0); Pentadecanoyl-CoA; Phosphate; TG(20:0/15:0/22:2(13Z,16Z)); Water

Summary
A triglyceride (TG, triacylglycerol, TAG, or triacylglyceride) is an ester derived from glycerol and three fatty acids. Triglycerides are the main constituents of body fat in humans and other animals, as well as vegetable fat. They are also present in the blood to enable the bidirectional transference of adipose fat and blood glucose from the liver, and are a major component of human skin oils. (Wikipedia) De novo biosynthesis of triglycerides is also known as the phosphatidic acid pathway, and it is mainly associated with the liver and adipose tissue. All membrane-localized enzymes are coloured dark green in the image. First, dihydroxyacetone phosphate (or glycerone phosphate) from glycolysis is used by the cytosolic enzyme glycerol-3-phosphate dehydrogenase [NAD(+)] to synthesize sn-glycerol 3-phosphate. Second, the mitochondrial outer membrane enzyme glycerol-3-phosphate acyltransferase esterifies an acyl-group to the sn-1 position of sn-glycerol 3-phosphate to form 1-acyl-sn-glycerol 3-phosphate (lysophosphatidic acid or LPA). The next three steps are localized to the endoplasmic reticulum membrane. The enzyme 1-acyl-sn-glycerol-3-phosphate acyltransferase converts LPA into phosphatidic acid (1,2-diacyl-sn-glycerol 3-phosphate) by esterifying an acyl-group to the sn-2 position of the glycerol backbone. Next, magnesium-dependent phosphatidate phosphatase catalyzes the conversion of phosphatidic acid into diacylglycerol. Last, the enzyme diacylglycerol O-acyltransferase synthesizes triacylglycerol from diacylglycerol and a fatty acyl-CoA.

References
PMID 16305752, PMID 16276094, PMID 11860120, PMID 19393038, PMID 11827942, PMID 12077321

Pathway: De Novo Triacylglycerol Biosynthesis TG(20:0/15:0/22:2(13Z,16Z)) (SMP0152585)